Fructose and mannose metabolism in Saccharomyces cerevisiae S288C
Subsystem of Model Exported from COBRA Toolbox (hongzhonglu/yeast_GEM_multi_omics_analysis), a genome-scale metabolic model of Saccharomyces cerevisiae S288C. It holds 8 reactions and 9 genes.

1. mannose-1-phosphate guanylyltransferase
   D-mannose 1-phosphate + GTP + H+ → diphosphate + GDP-alpha-D-mannose  (cytoplasm)
   Genes: PSA1 [YDL055C]

2. phosphomannomutase
   D-mannose 1-phosphate ⇌ D-mannose 6-phosphate  (cytoplasm)
   Genes: SEC53 [YFL045C]

3. mannose-6-phosphate isomerase
   D-mannose 6-phosphate ⇌ D-fructose 6-phosphate  (cytoplasm)
   Genes: PMI40 [YER003C]
   Note: alternative MetaNetX ID MNXR124423 (PR #220)

4. 6-phosphofructo-2-kinase
   ATP + D-fructose 6-phosphate → ADP + beta-D-fructose 2,6-bisphosphate + H+  (cytoplasm)
   Genes: PFK26 [YIL107C] or PFK27 [YOL136C]

5. fructose-2,6-bisphosphate 2-phosphatase
   beta-D-fructose 2,6-bisphosphate + H2O → D-fructose 6-phosphate + phosphate  (cytoplasm)
   Genes: YLR345W or FBP26 [YJL155C]

6. fructose-1-phosphate kinase
   ATP + D-fructose 1-phosphate → ADP + D-fructose 1,6-bisphosphate + H+  (cytoplasm)

7. ATP:D-fructose-6-phosphate 2-phosphotransferase
   ATP + beta-D-Fructose 6-phosphate → ADP + beta-D-fructose 2,6-bisphosphate + H+  (cytoplasm)
   Genes: YLR345W
   Note: added after new annotation (PR #142)

8. D-glyceraldehyde kinase
   ATP + D-glyceraldehyde → ADP + glyceraldehyde 3-phosphate + H+  (cytoplasm)
   Genes: DAK1 [YML070W] or DAK2 [YFL053W]
   Note: New rxns from databases curation (PR #304)